A KEGG organism pathway
Organism: Methylorubrum extorquens AM1 (Prokaryotes > Bacteria > Alphaproteobacteria > Methylorubrum)
Derived from the reference map by orthology, which does not show that the pathway is active here.

[Reactions]
* 3-Dehydroshikimate => 3,4-Dihydroxybenzoate. 3-Dehydroshikimate <=> 3,4-Dihydroxybenzoate + H2O (R01627, EC 4.2.1.118). Catalysed by 3-dehydroshikimate dehydratase: Mex_1p4135.
* N8,N'8-Citryl-bis(spermidine) => N1-(3,4-Dihydroxybenzoyl)-N8,N'8-citryl-bis(spermidine). N8,N'8-Citryl-bis(spermidine) + 3,4-Dihydroxybenzoyl-[aryl-carrier protein] <=> N1-(3,4-Dihydroxybenzoyl)-N8,N'8-citryl-bis(spermidine) + Aryl-carrier protein (R12600). Catalysed by petrobactin synthase: Mex_1p4134.
* N-Citryl-spermidine + 3,4-Dihydroxybenzoyl-[aryl-carrier protein] => N1-(3,4-Dihydroxybenzoyl)-N8-citryl spermidine. N-Citryl-spermidine + 3,4-Dihydroxybenzoyl-[aryl-carrier protein] <=> N1-(3,4-Dihydroxybenzoyl)-N8-citryl spermidine + Aryl-carrier protein (R12597). Catalysed by petrobactin synthase: Mex_1p4134.
* N1-(3,4-Dihydroxybenzoyl)-N8,N'8-citryl-bis(spermidine) => Petrobactin. N1-(3,4-Dihydroxybenzoyl)-N8,N'8-citryl-bis(spermidine) + 3,4-Dihydroxybenzoyl-[aryl-carrier protein] <=> Petrobactin + Aryl-carrier protein (R12601). Catalysed by petrobactin synthase: Mex_1p4134.

[Other genes on the map]
* Mex_1p4132: Siderophore synthetase component [K24108; EC 6.3.2.-]
* Mex_1p4133: putative non-ribosomal peptide synthetase, putative acyl-CoA ligase for activation during siderophore synthesis [K24109; EC 6.3.2.-]

The pathway described above: Biosynthesis of various siderophores - Methylorubrum extorquens AM1
KEGG pathway mea00975
Class: Metabolism > Biosynthesis of other secondary metabolites
